A KEGG organism pathway
Organism: Tachysurus vachellii (Eukaryotes > Animals > Fishes > Siluriformes) (part 13 of 14)
Projected from a reference pathway through KEGG orthologs, so not all of it need apply to this organism.

Further reactions:
Protein lysine <=> Procollagen 5-hydroxy-L-lysine. Protein lysine + 2-Oxoglutarate + Oxygen <=> Procollagen 5-hydroxy-L-lysine + Succinate + CO2 (R03376, EC 1.14.11.4). Catalysed by procollagen-lysine,2-oxoglutarate 5-dioxygenase 1: plod1a (132853842); procollagen-lysine,2-oxoglutarate 5-dioxygenase 2: plod2 (132845530); lysyl hydroxylase/galactosyltransferase/glucosyltransferase: plod3 (132862771).
Procollagen 5-hydroxy-L-lysine <=> 5-(D-Galactosyloxy)-L-lysine-procollagen. UDP-alpha-D-galactose + Procollagen 5-hydroxy-L-lysine <=> UDP + 5-(D-Galactosyloxy)-L-lysine-procollagen (R03380, EC 2.4.1.50). Catalysed by collagen beta-1,O-galactosyltransferase: 132839676, colgalt2a (132848088), colgalt2b (132853528), cercam (132863509), colgalt1a (132864067); lysyl hydroxylase/galactosyltransferase/glucosyltransferase: plod3.
L-Hydroxylysine <=> 5-Phosphooxy-L-lysine. GTP + L-Hydroxylysine <=> GDP + 5-Phosphooxy-L-lysine (R03378, EC 2.7.1.81). Catalysed by hydroxylysine kinase: 132855010, hykk.2 (132855036).
5-Phosphooxy-L-lysine <=> L-2-Aminoadipate 6-semialdehyde. 5-Phosphooxy-L-lysine + H2O <=> L-2-Aminoadipate 6-semialdehyde + Ammonia + Orthophosphate (R10270, EC 4.2.3.134). Catalysed by 5-phosphonooxy-L-lysine phospho-lyase: phykpl (132857641).
1-(1-Alkenyl)-sn-glycero-3-phosphoethanolamine <=> sn-Glycero-3-phosphoethanolamine. 1-(1-Alkenyl)-sn-glycero-3-phosphoethanolamine + H2O <=> Aldehyde + sn-Glycero-3-phosphoethanolamine (R03415, EC 3.3.2.2). Catalysed by alkenylglycerophosphocholine hydrolase: tmem86a (132856757), tmem86b (132860590).
N6,N6,N6-Trimethyl-L-lysine <=> (3S)-3-Hydroxy-N6,N6,N6-trimethyl-L-lysine. N6,N6,N6-Trimethyl-L-lysine + 2-Oxoglutarate + Oxygen <=> (3S)-3-Hydroxy-N6,N6,N6-trimethyl-L-lysine + Succinate + CO2 (R03451, EC 1.14.11.8). Catalysed by trimethyllysine dioxygenase: tmlhe (132860093).
1D-myo-Inositol 3,4,5,6-tetrakisphosphate <=> 1D-myo-Inositol 1,3,4,5,6-pentakisphosphate. ATP + 1D-myo-Inositol 3,4,5,6-tetrakisphosphate <=> ADP + 1D-myo-Inositol 1,3,4,5,6-pentakisphosphate (R03479, EC 2.7.1.134). Catalysed by inositol-1,3,4-trisphosphate 5/6-kinase / inositol-tetrakisphosphate 1-kinase: itpk1a, itpk1b, 132858242.
Phylloquinone <=> Vitamin K1 epoxide. Phylloquinone + Oxidized dithiothreitol + H2O <=> Vitamin K1 epoxide + Dithiothreitol (R03511, EC 1.17.4.4). Catalysed by vitamin-K-epoxide reductase (warfarin-sensitive): 132841253, vkorc1l1 (132841313), 132860245.
Vitamin K1 epoxide <=> Phylloquinol. Gla protein + Vitamin K1 epoxide + H2O <=> Gla protein precursor + Phylloquinol + CO2 + Oxygen (R05144, EC 4.1.1.90). Catalysed by vitamin K-dependent gamma-carboxylase: ggcx (132863129).
2-Hydroxyglutarate <=> 2-Oxoglutarate. 2-Hydroxyglutarate + FAD <=> 2-Oxoglutarate + FADH2 (R03534, EC 1.1.99.2). Catalysed by 2-hydroxyglutarate dehydrogenase: l2hgdh (132846827).
Carbamate <=> Carbamoyl phosphate. ATP + Carbamate <=> ADP + Carbamoyl phosphate (R01395, EC 6.3.5.5). Catalysed by carbamoyl-phosphate synthase / aspartate carbamoyltransferase / dihydroorotase: cad.
L-Selenocysteine <=> L-Alanine + Hydrogen selenide. L-Selenocysteine + Reduced acceptor <=> Hydrogen selenide + L-Alanine + Acceptor (R03599, EC 4.4.1.16). Catalysed by selenocysteine lyase: scly (132843937).
Hydrogen selenide <=> Selenophosphoric acid. ATP + Hydrogen selenide + H2O <=> AMP + Selenophosphoric acid + Orthophosphate (R03595, EC 2.7.9.3). Catalysed by selenide, water dikinase: sephs1 (132851389), sephs3 (132861954).
Selenophosphoric acid <=> L-Selenocysteinyl-tRNA(Sec). O-Phosphoseryl-tRNA(Sec) + Selenophosphoric acid + H2O <=> L-Selenocysteinyl-tRNA(Sec) + 2 Orthophosphate (R08224, EC 2.9.1.2). Catalysed by O-phospho-L-seryl-tRNASec:L-selenocysteinyl-tRNA synthase: sepsecs (132848563).
Linoleate <=> Phosphatidylcholine. Phosphatidylcholine + H2O <=> 1-Acyl-sn-glycero-3-phosphocholine + Linoleate (R07064, EC 3.1.1.4). Catalysed by secretory phospholipase A2: pla2g10, 132839705, pla2g12b, pla2g12a, pla2g1b, 132855183, proca1, pla2g3, 132863152; phospholipase B1, membrane-associated: si:dkey-177p2.18, 132843263, plb1, 132852710; cytosolic phospholipase A2: pla2g4ab, 132852018, 132852019, pla2g4aa; calcium-independent phospholipase A2: pla2g6; HRAS-like suppressor 3: 132856181.
Glutaminyl-tRNA <=> L-Glutamine. ATP + L-Glutamine + tRNA(Gln) <=> AMP + Diphosphate + Glutaminyl-tRNA (R03652, EC 6.1.1.18). Catalysed by glutaminyl-tRNA synthetase: qars1 (132853879).
L-Dopachrome <=> 5,6-Dihydroxyindole-2-carboxylate (R03673, EC 5.3.3.12). Catalysed by dopachrome tautomerase: dct (132850581).
5,6-Dihydroxyindole-2-carboxylate <=> 5,6-Indolequinone-2-carboxylic acid. 2 5,6-Dihydroxyindole-2-carboxylate + Oxygen <=> 2 5,6-Indolequinone-2-carboxylic acid + 2 H2O (R08965, EC 1.14.18.-). Catalysed by tyrosinase-related protein 1: 132860632, tyrp1b (132860853).
5,6-Dihydroxyindole <=> Indole-5,6-quinone. 2 5,6-Dihydroxyindole + Oxygen <=> 2 Indole-5,6-quinone + 2 H2O (R04884, EC 1.14.18.1). Catalysed by tyrosinase: tyr, 132863019.
2-Dehydro-3-deoxy-L-fuconate <=> L-Fuconate. L-Fuconate <=> 2-Dehydro-3-deoxy-L-fuconate + H2O (R03688, EC 4.2.1.68). Catalysed by L-fuconate dehydratase: enosf1 (132848456).
Aminoacetone <=> Methylglyoxal. Aminoacetone + H2O + Oxygen <=> Methylglyoxal + Ammonia + Hydrogen peroxide (R02529, EC 1.4.3.21, 1.4.3.4). Catalysed by monoamine oxidase: maoa, si:ch211-127i16.2; primary-amine oxidase: aoc2.
Linoleoyl-CoA <=> gamma-Linolenoyl-CoA. Linoleoyl-CoA + 2 Ferrocytochrome b5 + Oxygen + 2 H+ <=> gamma-Linolenoyl-CoA + 2 Ferricytochrome b5 + 2 H2O (R03814, EC 1.14.19.3). Catalysed by acyl-CoA 6-desaturase (Delta-6 desaturase): 132856696, 132857380.
Phylloquinone <=> Phylloquinol. Phylloquinone + NADH + H+ <=> Phylloquinol + NAD+ (R03816, EC 1.6.5.2). Catalysed by NAD(P)H dehydrogenase (quinone): nqo1.
Tryparedoxin <=> Tryparedoxin disulfide. 2'-Deoxyribonucleoside diphosphate + Tryparedoxin disulfide + H2O <=> Ribonucleoside diphosphate + Tryparedoxin (R08363, EC 1.17.4.1). Catalysed by ribonucleoside-diphosphate reductase subunit M1: rrm1; ribonucleoside-diphosphate reductase subunit M2: rrm2b, 132843236.
Protein lysine <=> Protein N6-methyl-L-lysine. Protein lysine + S-Adenosyl-L-methionine <=> Protein N6-methyl-L-lysine + S-Adenosyl-L-homocysteine (R03875, EC 2.1.1.354, 2.1.1.355, 2.1.1.356, 2.1.1.357, 2.1.1.359, 2.1.1.360, 2.1.1.361, 2.1.1.364, 2.1.1.367, 2.1.1.370, 2.1.1.371, 2.1.1.60). Catalysed by [histone H3]-lysine9 N-methyltransferase (ecotropic virus integration site 1 protein): mecom (132858072); [histone H3]-lysine4 N-trimethyltransferase ASH1L: ash1l (132842875); [histone H3]-lysine4 N-trimethyltransferase MLL1: kmt2a (132857686); [histone H3]-lysine4 N-trimethyltransferase MLL2: kmt2d (132861885); [histone H3]-lysine4 N-trimethyltransferase MLL3: kmt2ca (132845514), kmt2cb (132848202); [histone H3]-lysine4 N-trimethyltransferase MLL5: kmt2e (132858628); [histone H3]-lysine9 N-trimethyltransferase SUV39H: suv39h1a (132853834), suv39h1b (132853939); [histone H3]-lysine9 N-trimethyltransferase EHMT: ehmt1a (132854743), ehmt2 (132856917), ehmt1b (132859532); [histone H3]-lysine4 N-trimethyltransferase SETD1: setd1bb (132854228), setd1a (132861519), setd1ba (132863328); [histone H3]-lysine36 N-trimethyltransferase: setd2 (132845981); [histone H3]-lysine36 N-dimethyltransferase NSD2: nsd2 (132847185); [histone H3]-lysine4 N-dimethyltransferase / [histone H3]-lysine27 N-dimethyltransferase: nsd3 (132862874); [histone H3]-lysine4/36 N-trimethyltransferase SMYD: smyd1a (132841251), smyd3 (132852162), smyd2a (132852873), smyd1b (132853975), smyd2b (132854637); [histone H3]-lysine79 N-trimethyltransferase: dot1l (132850972); [histone H4]-lysine20 N-methyltransferase SETD8: kmt5aa (132863456); [histone H3]-lysine27 N-trimethyltransferase EZH2: ezh2 (132840289); [histone H3]-lysine4 N-methyltransferase: setd7 (132856283); [histone H3]-lysine9 N-trimethyltransferase PRDM2: prdm2b (132838441), prdm2a (132853469); [histone H3]-lysine36 N-dimethyltransferase SETMAR: setmar (132837730); [histone H3]-lysine4 N-trimethyltransferase MLL4: kmt2ba (132842880), kmt2bb (132858299); [histone H3]-lysine36 N-dimethyltransferase NSD1: nsd1a (132856806), nsd1b (132860189); [histone H3]-lysine27 N-trimethyltransferase EZH1: ezh1 (132861544); [histone H3]-lysine9 N-trimethyltransferase SETDB2: setdb2 (132839625); calmodulin-lysine N-methyltransferase: camkmt (132847141); [histone H4]-lysine20 N-methyltransferase PRDM6: prdm6 (132854032); [histone H3]-lysine4 N-trimethyltransferase PRDM7/9: 132838716, prdm9 (132841501), 132841700, 132842558, 132844126, 132851513, 132855022, 132855722, 132856808, 132858068; [histone H3]-lysine9 N-methyltransferase: prdm16 (132853216).
Protein N6-methyl-L-lysine <=> Protein N6,N6-dimethyl-L-lysine. S-Adenosyl-L-methionine + Protein N6-methyl-L-lysine <=> S-Adenosyl-L-homocysteine + Protein N6,N6-dimethyl-L-lysine (R04866, EC 2.1.1.354, 2.1.1.355, 2.1.1.356, 2.1.1.357, 2.1.1.359, 2.1.1.360, 2.1.1.362, 2.1.1.370, 2.1.1.371, 2.1.1.60). Catalysed by [histone H3]-lysine4 N-trimethyltransferase ASH1L: ash1l; [histone H3]-lysine4 N-trimethyltransferase MLL1: kmt2a; [histone H3]-lysine4 N-trimethyltransferase MLL2: kmt2d; [histone H3]-lysine4 N-trimethyltransferase MLL3: kmt2ca, kmt2cb; [histone H3]-lysine4 N-trimethyltransferase MLL5: kmt2e; [histone H3]-lysine9 N-trimethyltransferase SUV39H: suv39h1a, suv39h1b; [histone H3]-lysine9 N-trimethyltransferase EHMT: ehmt1a, ehmt2, ehmt1b; [histone H3]-lysine4 N-trimethyltransferase SETD1: setd1bb, setd1a, setd1ba; [histone H3]-lysine36 N-trimethyltransferase: setd2; [histone H3]-lysine36 N-dimethyltransferase NSD2: nsd2; [histone H3]-lysine4 N-dimethyltransferase / [histone H3]-lysine27 N-dimethyltransferase: nsd3; [histone H3]-lysine4/36 N-trimethyltransferase SMYD: smyd1a, smyd3, smyd2a, smyd1b, smyd2b; [histone H3]-lysine79 N-trimethyltransferase: dot1l; [histone H4]-N-methyl-L-lysine20 N-methyltransferase: 132845935, kmt5b (132851202), kmt5c (132860921); [histone H3]-lysine27 N-trimethyltransferase EZH2: ezh2; [histone H3]-lysine9 N-trimethyltransferase PRDM2: prdm2b, prdm2a; [histone H3]-lysine36 N-dimethyltransferase SETMAR: setmar; [histone H3]-lysine4 N-trimethyltransferase MLL4: kmt2ba, kmt2bb; [histone H3]-lysine36 N-dimethyltransferase NSD1: nsd1a, nsd1b; [histone H3]-lysine27 N-trimethyltransferase EZH1: ezh1; [histone H3]-lysine9 N-trimethyltransferase SETDB2: setdb2; calmodulin-lysine N-methyltransferase: camkmt; [histone H3]-lysine4 N-trimethyltransferase PRDM7/9: 132838716, prdm9, 132841700, 132842558, 132844126, 132851513, 132855022, 132855722, 132856808, 132858068.
Protein N6,N6-dimethyl-L-lysine <=> Protein N6,N6,N6-trimethyl-L-lysine. S-Adenosyl-L-methionine + Protein N6,N6-dimethyl-L-lysine <=> S-Adenosyl-L-homocysteine + Protein N6,N6,N6-trimethyl-L-lysine (R04867, EC 2.1.1.354, 2.1.1.355, 2.1.1.356, 2.1.1.359, 2.1.1.360, 2.1.1.366, 2.1.1.60). Catalysed by [histone H3]-lysine4 N-trimethyltransferase ASH1L: ash1l; [histone H3]-lysine4 N-trimethyltransferase MLL1: kmt2a; [histone H3]-lysine4 N-trimethyltransferase MLL2: kmt2d; [histone H3]-lysine4 N-trimethyltransferase MLL3: kmt2ca, kmt2cb; [histone H3]-lysine4 N-trimethyltransferase MLL5: kmt2e; [histone H3]-lysine9 N-trimethyltransferase SUV39H: suv39h1a, suv39h1b; [histone H3]-lysine9 N-trimethyltransferase EHMT: ehmt1a, ehmt2, ehmt1b; [histone H3]-N6,N6-dimethyl-lysine9 N-methyltransferase: setdb1a (132842876), setdb1b (132846150); [histone H3]-lysine4 N-trimethyltransferase SETD1: setd1bb, setd1a, setd1ba; [histone H3]-lysine36 N-trimethyltransferase: setd2; [histone H3]-lysine36 N-dimethyltransferase NSD2: nsd2; [histone H3]-lysine4 N-dimethyltransferase / [histone H3]-lysine27 N-dimethyltransferase: nsd3; [histone H3]-lysine4/36 N-trimethyltransferase SMYD: smyd1a, smyd3, smyd2a, smyd1b, smyd2b; [histone H3]-lysine79 N-trimethyltransferase: dot1l; [histone H3]-lysine27 N-trimethyltransferase EZH2: ezh2; [histone H3]-lysine9 N-trimethyltransferase PRDM2: prdm2b, prdm2a; [histone H3]-lysine4 N-trimethyltransferase MLL4: kmt2ba, kmt2bb; [histone H3]-lysine36 N-dimethyltransferase NSD1: nsd1a, nsd1b; [histone H3]-lysine27 N-trimethyltransferase EZH1: ezh1; [histone H3]-lysine9 N-trimethyltransferase SETDB2: setdb2; calmodulin-lysine N-methyltransferase: camkmt; [histone H3]-lysine4 N-trimethyltransferase PRDM7/9: 132838716, prdm9, 132841700, 132842558, 132844126, 132851513, 132855022, 132855722, 132856808, 132858068.
Glutaminyl-tRNA <=> L-Glutamyl-tRNA(Gln). Glutaminyl-tRNA + L-Glutamate + Orthophosphate + ADP <=> L-Glutamyl-tRNA(Gln) + L-Glutamine + ATP + H2O (R03905, EC 6.3.5.7). Catalysed by aspartyl-tRNA(Asn)/glutamyl-tRNA(Gln) amidotransferase subunit A: qrsl1 (132852704); aspartyl-tRNA(Asn)/glutamyl-tRNA(Gln) amidotransferase subunit B: gatb (132841711); aspartyl-tRNA(Asn)/glutamyl-tRNA(Gln) amidotransferase subunit C: 132855033, gatc (132855354).
Chondroitin <=> Dermatan (R04104, EC 5.1.3.19). Catalysed by chondroitin-glucuronate 5-epimerase: dsela (132848207), dse (132854564).
3-Hydroxyisovaleryl-CoA <=> 3-Methylcrotonyl-CoA. 3-Hydroxyisovaleryl-CoA <=> 3-Methylcrotonyl-CoA + H2O (R04137, EC 4.2.1.17). Catalysed by enoyl-CoA hydratase: echs1; enoyl-CoA hydratase / 3-hydroxyacyl-CoA dehydrogenase / 3,2-trans-enoyl-CoA isomerase: ehhadh; enoyl-CoA hydratase / long-chain 3-hydroxyacyl-CoA dehydrogenase: hadhab, hadhaa.
2-Acyl-1-alkyl-sn-glycero-3-phosphate <=> 1-Alkyl-2-acylglycerol. 2-Acyl-1-alkyl-sn-glycero-3-phosphate + H2O <=> 1-Alkyl-2-acylglycerol + Orthophosphate (R04162, EC 3.1.3.4). Catalysed by phospholipid phosphatase: plpp3, plpp2a, 132849085, plpp1b, plpp1a, ppap2d.
Globoside <=> alpha-D-Galactosyl-(1->4)-beta-D-galactosyl-(1->4)-beta-D-glucosyl-(1<->1)-ceramide. alpha-D-Galactosyl-(1->4)-beta-D-galactosyl-(1->4)-beta-D-glucosyl-(1<->1)-ceramide + N-Acetyl-D-galactosamine <=> Globoside + H2O (R04184, EC 3.2.1.52). Catalysed by hexosaminidase: hexb, hexa.
(2S,3S)-3-Hydroxy-2-methylbutanoyl-CoA <=> 2-Methylacetoacetyl-CoA. (2S,3S)-3-Hydroxy-2-methylbutanoyl-CoA + NAD+ <=> 2-Methylacetoacetyl-CoA + NADH + H+ (R04203, EC 1.1.1.178, 1.1.1.35). Catalysed by 3-hydroxyacyl-CoA dehydrogenase: hadh; enoyl-CoA hydratase / 3-hydroxyacyl-CoA dehydrogenase / 3,2-trans-enoyl-CoA isomerase: ehhadh; 3-hydroxyacyl-CoA dehydrogenase / 3-hydroxy-2-methylbutyryl-CoA dehydrogenase: hsd17b10 (132862612).
(2S,3S)-3-Hydroxy-2-methylbutanoyl-CoA <=> 2-Methylbut-2-enoyl-CoA. (2S,3S)-3-Hydroxy-2-methylbutanoyl-CoA <=> 2-Methylbut-2-enoyl-CoA + H2O (R04204, EC 4.2.1.17). Catalysed by enoyl-CoA hydratase: echs1; enoyl-CoA hydratase / 3-hydroxyacyl-CoA dehydrogenase / 3,2-trans-enoyl-CoA isomerase: ehhadh; enoyl-CoA hydratase / long-chain 3-hydroxyacyl-CoA dehydrogenase: hadhab, hadhaa.
2-Methylbut-2-enoyl-CoA <=> (S)-2-Methylbutanoyl-CoA. (S)-2-Methylbutanoyl-CoA + Acceptor <=> 2-Methylbut-2-enoyl-CoA + Reduced acceptor (R03172, EC 1.3.8.1, 1.3.8.5, 1.3.8.7). Catalysed by butyryl-CoA dehydrogenase: acads; acyl-CoA dehydrogenase: acadm; short-chain 2-methylacyl-CoA dehydrogenase: acadsb.
2-Aminoethylphosphonate <=> CMP-2-aminoethylphosphonate. CTP + 2-Aminoethylphosphonate <=> Diphosphate + CMP-2-aminoethylphosphonate (R04247, EC 2.7.7.14). Catalysed by ethanolamine-phosphate cytidylyltransferase: pcyt2, 132860844.
CMP-2-aminoethylphosphonate <=> Diacylglyceryl-2-aminoethylphosphonate. CMP-2-aminoethylphosphonate + 1,2-Diacyl-sn-glycerol <=> CMP + Diacylglyceryl-2-aminoethylphosphonate (R04920, EC 2.7.8.1). Catalysed by ethanolaminephosphotransferase: selenoi; choline/ethanolamine phosphotransferase: 132838335, cept1a.
trans-3-Hydroxy-L-proline <=> 1-Pyrroline-2-carboxylate. trans-3-Hydroxy-L-proline <=> 1-Pyrroline-2-carboxylate + H2O (R04374, EC 4.2.1.77). Catalysed by trans-L-3-hydroxyproline dehydratase: 132843307.
1-(1-Alkenyl)-sn-glycero-3-phosphoethanolamine <=> O-1-Alk-1-enyl-2-acyl-sn-glycero-3-phosphoethanolamine. Acyl-CoA + 1-(1-Alkenyl)-sn-glycero-3-phosphoethanolamine <=> CoA + O-1-Alk-1-enyl-2-acyl-sn-glycero-3-phosphoethanolamine (R04413, EC 2.3.1.121). Catalysed by lysophospholipid acyltransferase: lpcat4.
O-1-Alk-1-enyl-2-acyl-sn-glycero-3-phosphoethanolamine <=> 1-Alkyl-2-acylglycerophosphoethanolamine. 1-Alkyl-2-acylglycerophosphoethanolamine + 2 Ferrocytochrome b5 + Oxygen + 2 H+ <=> O-1-Alk-1-enyl-2-acyl-sn-glycero-3-phosphoethanolamine + 2 Ferricytochrome b5 + 2 H2O (R04571, EC 1.14.19.77). Catalysed by plasmanylethanolamine desaturase: peds1a (132851260), peds1b (132854235).
O-1-Alk-1-enyl-2-acyl-sn-glycero-3-phosphoethanolamine <=> 1-Alkenyl-2-acylglycerol. O-1-Alk-1-enyl-2-acyl-sn-glycero-3-phosphoethanolamine + CMP <=> 1-Alkenyl-2-acylglycerol + CDP-ethanolamine (R07384, EC 2.7.8.1). Catalysed by ethanolaminephosphotransferase: selenoi; choline/ethanolamine phosphotransferase: 132838335, cept1a.
O-1-Alk-1-enyl-2-acyl-sn-glycero-3-phosphoethanolamine <=> 2-Acyl-1-(1-alkenyl)-sn-glycero-3-phosphate. O-1-Alk-1-enyl-2-acyl-sn-glycero-3-phosphoethanolamine + H2O <=> 2-Acyl-1-(1-alkenyl)-sn-glycero-3-phosphate + Ethanolamine (R07385, EC 3.1.4.4). Catalysed by phospholipase D1/2: pld1b, pld2, si:ch211-168k14.2, pld1a; phospholipase D3/4: pld3, 132852760.
Phosphatidylinositol-3,4,5-trisphosphate <=> 1-Phosphatidyl-D-myo-inositol 4,5-bisphosphate. Phosphatidylinositol-3,4,5-trisphosphate + H2O <=> 1-Phosphatidyl-D-myo-inositol 4,5-bisphosphate + Orthophosphate (R04513, EC 3.1.3.67). Catalysed by phosphatidylinositol-3,4,5-trisphosphate 3-phosphatase and dual-specificity protein phosphatase PTEN: ptenb, ptena.
Phosphatidylinositol-3,4,5-trisphosphate <=> 1-Phosphatidyl-D-myo-inositol 4,5-bisphosphate. ATP + 1-Phosphatidyl-D-myo-inositol 4,5-bisphosphate <=> ADP + Phosphatidylinositol-3,4,5-trisphosphate (R04545, EC 2.7.1.153). Catalysed by phosphatidylinositol-4,5-bisphosphate 3-kinase catalytic subunit alpha/beta/delta: pik3cb (132847479), pik3ca (132853632), pik3cd (132861876), zgc:158659 (132862683); phosphatidylinositol-4,5-bisphosphate 3-kinase catalytic subunit gamma: pik3cg (132858825), si:rp71-17i16.5 (132862571).
D-Galactosyl-N-acetyl-D-galactosaminyl-(N-acetylneuraminyl)-D-galactosyl-D-glucosylceramide <=> N-Acetyl-D-galactosaminyl-(N-acetylneuraminyl)-D-galactosyl-D-glucosylceramide. D-Galactosyl-N-acetyl-D-galactosaminyl-(N-acetylneuraminyl)-D-galactosyl-D-glucosylceramide + H2O <=> N-Acetyl-D-galactosaminyl-(N-acetylneuraminyl)-D-galactosyl-D-glucosylceramide + D-Galactose (R04633, EC 3.2.1.23). Catalysed by beta-galactosidase: glb1.
N-Acetyl-D-galactosaminyl-(N-acetylneuraminyl)-D-galactosyl-D-glucosylceramide <=> GM3. N-Acetyl-D-galactosaminyl-(N-acetylneuraminyl)-D-galactosyl-D-glucosylceramide + H2O <=> GM3 + N-Acetyl-D-galactosamine (R04586, EC 3.2.1.52). Catalysed by hexosaminidase: hexb, hexa.
GM3 <=> Lactosylceramide. Lactosylceramide + N-Acetylneuraminate <=> GM3 + H2O (R03491, EC 3.2.1.18). Catalysed by sialidase-1: neu1; sialidase-2/3/4: neu4, 132860462, 132860464, 132861407, 132861409, 132861470, 132861472, 132861481.
17alpha,21-Dihydroxy-5beta-pregnane-3,11,20-trione <=> Cortisone. 17alpha,21-Dihydroxy-5beta-pregnane-3,11,20-trione + NADP+ <=> Cortisone + NADPH + H+ (R02893, EC 1.3.1.3). Catalysed by 3-oxo-5-beta-steroid 4-dehydrogenase: 132859276.
Dihydrocortisol <=> Cortisol. Dihydrocortisol + NADP+ <=> Cortisol + NADPH + H+ (R02841, EC 1.3.1.3). Catalysed by 3-oxo-5-beta-steroid 4-dehydrogenase: 132859276.
21-Deoxycortisol <=> 11beta-Hydroxyprogesterone. 21-Deoxycortisol + [Oxidized NADPH---hemoprotein reductase] + H2O <=> 11beta-Hydroxyprogesterone + [Reduced NADPH---hemoprotein reductase] + Oxygen (R04852, EC 1.14.14.19). Catalysed by steroid 17alpha-monooxygenase / 17alpha-hydroxyprogesterone deacetylase: cyp17a1, 132862061.
5-Hydroxyindoleacetaldehyde <=> 5-Hydroxyindoleacetate. 5-Hydroxyindoleacetaldehyde + NAD+ + H2O <=> 5-Hydroxyindoleacetate + H+ + NADH (R04903, EC 1.2.1.3). Catalysed by aldehyde dehydrogenase (NAD+): 132855144, 132857677, aldh3a2a, aldh3a2b, aldh16a1; aldehyde dehydrogenase family 9 member A1: aldh9a1b, aldh9a1a.1; aldehyde dehydrogenase family 7 member A1: aldh7a1.
5-Hydroxyindoleacetaldehyde <=> 5-Hydroxyindoleacetate. 5-Hydroxyindoleacetaldehyde + Oxygen + H2O <=> 5-Hydroxyindoleacetate + Hydrogen peroxide (R04904, EC 1.2.3.1). Catalysed by aldehyde oxidase: 132838856.
5-Hydroxykynurenamine <=> 4,6-Dihydroxyquinoline. 5-Hydroxykynurenamine + H2O + Oxygen <=> 4,6-Dihydroxyquinoline + Ammonia + Hydrogen peroxide + H2O (R04908, EC 1.4.3.4). Catalysed by monoamine oxidase: maoa, si:ch211-127i16.2.
5-Hydroxykynurenamine <=> 5-Hydroxykynurenine. 5-Hydroxykynurenamine + CO2 <=> 5-Hydroxykynurenine (R04909, EC 4.1.1.28). Catalysed by aromatic-L-amino-acid/L-tryptophan decarboxylase: ddc.
Se-Methyl-L-selenocysteine <=> Methaneselenol. Se-Methyl-L-selenocysteine + H2O <=> Pyruvate + Ammonia + Methaneselenol (R09366, EC 4.4.1.1, 4.4.1.13). Catalysed by kynurenine---oxoglutarate transaminase / cysteine-S-conjugate beta-lyase / glutamine---phenylpyruvate transaminase: 132840628, 132840955, 132840968, 132844396; cystathionine gamma-lyase: 132844191.
L-Selenocystathionine <=> Selenohomocysteine. L-Selenocystathionine + H2O <=> Selenohomocysteine + Ammonia + Pyruvate (R04941, EC 4.4.1.13). Catalysed by kynurenine---oxoglutarate transaminase / cysteine-S-conjugate beta-lyase / glutamine---phenylpyruvate transaminase: 132840628, 132840955, 132840968, 132844396.
Selenohomocysteine <=> L-Selenomethionine. Selenohomocysteine + 5-Methyltetrahydropteroyltri-L-glutamate <=> L-Selenomethionine + Tetrahydropteroyltri-L-glutamate (R09365, EC 2.1.1.13). Catalysed by 5-methyltetrahydrofolate--homocysteine methyltransferase: mtr.
L-Selenomethionine <=> Methaneselenol. L-Selenomethionine + H2O <=> Methaneselenol + Ammonia + 2-Oxobutanoate (R04770, EC 4.4.1.1). Catalysed by cystathionine gamma-lyase: 132844191.
L-Selenomethionine <=> Selenomethionyl-tRNA(Met). ATP + L-Selenomethionine + tRNA(Met) <=> AMP + Diphosphate + Selenomethionyl-tRNA(Met) (R04773, EC 6.1.1.10). Catalysed by methionyl-tRNA synthetase: mars1 (132844586), mars2 (132857034).
D-Urobilinogen <=> Bilirubin beta-diglucuronide. Bilirubin beta-diglucuronide + 2 H2O + 3 Reduced acceptor <=> D-Urobilinogen + 2 D-Glucuronate + 3 Acceptor (R04979, EC 3.2.1.31). Catalysed by beta-glucuronidase: gusb.
GA1 <=> GA2. GA1 + H2O <=> GA2 + D-Galactose (R05112, EC 3.2.1.23). Catalysed by beta-galactosidase: glb1.
GA2 <=> Lactosylceramide. GA2 + H2O <=> Lactosylceramide + N-Acetyl-D-galactosamine (R03492, EC 3.2.1.52). Catalysed by hexosaminidase: hexb, hexa.
trans-3-Chloroacrylic acid <=> trans-3-Chloroallyl aldehyde. trans-3-Chloroallyl aldehyde + H2O <=> trans-3-Chloroacrylic acid + 2 H+ (R05237, EC 1.2.1.3). Catalysed by aldehyde dehydrogenase (NAD+): 132855144, 132857677, aldh3a2a, aldh3a2b, aldh16a1.
trans-3-Chloroallyl aldehyde <=> trans-3-Chloro-2-propene-1-ol. trans-3-Chloro-2-propene-1-ol + NAD+ <=> trans-3-Chloroallyl aldehyde + NADH + H+ (R05233, EC 1.1.1.1). Catalysed by S-(hydroxymethyl)glutathione dehydrogenase / alcohol dehydrogenase: 132847179, adh5, 132856394, 132856395.
cis-3-Chloroacrylic acid <=> cis-3-Chloroallyl aldehyde. cis-3-Chloroallyl aldehyde + H2O <=> cis-3-Chloroacrylic acid + 2 H+ (R05238, EC 1.2.1.3). Catalysed by aldehyde dehydrogenase (NAD+): 132855144, 132857677, aldh3a2a, aldh3a2b, aldh16a1.
cis-3-Chloroallyl aldehyde <=> cis-3-Chloro-2-propene-1-ol. cis-3-Chloro-2-propene-1-ol + NAD+ <=> cis-3-Chloroallyl aldehyde + NADH + H+ (R05234, EC 1.1.1.1). Catalysed by S-(hydroxymethyl)glutathione dehydrogenase / alcohol dehydrogenase: 132847179, adh5, 132856394, 132856395.
Chloroacetic acid <=> Chloroacetaldehyde. Chloroacetaldehyde + NAD+ + H2O <=> Chloroacetic acid + NADH + H+ (R05286, EC 1.2.1.3). Catalysed by aldehyde dehydrogenase (NAD+): 132855144, 132857677, aldh3a2a, aldh3a2b, aldh16a1.
cis-2-Chloro-4-carboxymethylenebut-2-en-1,4-olide <=> 2-Chloromaleylacetate. cis-2-Chloro-4-carboxymethylenebut-2-en-1,4-olide + H2O <=> 2-Chloromaleylacetate (R05511, EC 3.1.1.45). Catalysed by carboxymethylenebutenolidase: cmbl.
Reduced riboflavin <=> Riboflavin. Reduced riboflavin + NADP+ <=> Riboflavin + NADPH + H+ (R05707, EC 1.5.1.30). Catalysed by biliverdin reductase / flavin reductase: blvrb.
1-Phosphatidyl-1D-myo-inositol 3,5-bisphosphate <=> 1-Phosphatidyl-1D-myo-inositol 3-phosphate. ATP + 1-Phosphatidyl-1D-myo-inositol 3-phosphate <=> ADP + 1-Phosphatidyl-1D-myo-inositol 3,5-bisphosphate (R05802, EC 2.7.1.150). Catalysed by 1-phosphatidylinositol-3-phosphate 5-kinase: pikfyve (132850012).
Sialyl-Tn antigen <=> Tn antigen. CMP-N-acetylneuraminate + Tn antigen <=> CMP + Sialyl-Tn antigen (R05911, EC 2.4.3.3). Catalysed by alpha-N-acetylgalactosaminide alpha-2,6-sialyltransferase (sialyltransferase 7A): 132859011, 132862547.
GT1aalpha <=> GD1a. CMP-N-acetylneuraminate + GD1a <=> CMP + GT1aalpha (R05945). Catalysed by N-acetylgalactosaminide alpha-2,6-sialyltransferase (sialyltransferase 7F): st6galnac6 (132859694).
GQ1balpha <=> GT1b. CMP-N-acetylneuraminate + GT1b <=> CMP + GQ1balpha (R05951). Catalysed by N-acetylgalactosaminide alpha-2,6-sialyltransferase (sialyltransferase 7F): st6galnac6.
GD1a <=> GM1b. CMP-N-acetylneuraminate + GM1b <=> CMP + GD1a (R05959, EC 2.4.3.7). Catalysed by N-acetylgalactosaminide alpha-2,6-sialyltransferase (sialyltransferase 7C): st6galnac3; N-acetylgalactosaminide alpha-2,6-sialyltransferase (sialyltransferase 7D): st6galnac4; N-acetylgalactosaminide alpha-2,6-sialyltransferase (sialyltransferase 7E): st6galnac5a (132848253); N-acetylgalactosaminide alpha-2,6-sialyltransferase (sialyltransferase 7F): st6galnac6.
Forssman antigen <=> Globoside. UDP-N-acetyl-D-galactosamine + Globoside <=> UDP + Forssman antigen (R05965, EC 2.4.1.88). Catalysed by globoside alpha-N-acetylgalactosaminyltransferase: 132840826, 132840948, 132841095, 132841368, 132843550, 132859580.
Forssman antigen <=> Globoside. H2O + Forssman antigen <=> N-Acetyl-D-galactosamine + Globoside (R05966, EC 3.2.1.49). Catalysed by alpha-N-acetylgalactosaminidase: naga (132859198).
Sialyl-3-paragloboside <=> IV3NeuAc,III3Fuc-nLc4Cer. GDP-L-fucose + Sialyl-3-paragloboside <=> GDP + IV3NeuAc,III3Fuc-nLc4Cer (R06075, EC 2.4.1.-). Catalysed by galactoside alpha-1,3-fucosyltransferase 4: 132838187; galactoside alpha-1,3-fucosyltransferase 7: fut7 (132860226).
L-Allothreonine <=> Glycine. L-Allothreonine <=> Glycine + Acetaldehyde (R06171, EC 4.1.2.48). Catalysed by threonine aldolase: tha1.
20-HETE <=> Arachidonate. Arachidonate + [Reduced NADPH---hemoprotein reductase] + Oxygen <=> 20-HETE + [Oxidized NADPH---hemoprotein reductase] + H2O (R07041, EC 1.14.14.80). Catalysed by long-chain fatty acid omega-monooxygenase: cyp2u1 (132847605).
15(S)-HPETE <=> (15S)-15-Hydroxy-5,8,11-cis-13-trans-eicosatetraenoate. 2 Glutathione + 15(S)-HPETE <=> Glutathione disulfide + (15S)-15-Hydroxy-5,8,11-cis-13-trans-eicosatetraenoate + H2O (R07035, EC 1.11.1.12). Catalysed by phospholipid-hydroperoxide glutathione peroxidase: gpx4b, gpx4a, 132852639, 132852660.
19(S)-HETE <=> Arachidonate. Arachidonate + [Reduced NADPH---hemoprotein reductase] + Oxygen <=> 19(S)-HETE + [Oxidized NADPH---hemoprotein reductase] + H2O (R07046, EC 1.14.14.80). Catalysed by long-chain fatty acid omega-monooxygenase: cyp2u1.
9(10)-EpOME <=> Linoleate. Linoleate + Oxygen + NADPH + H+ <=> 9(10)-EpOME + NADP+ + H2O (R07055, EC 1.14.14.1). Catalysed by cytochrome P450 family 3 subfamily A: 132839163, 132839166, 132839222, 132839599, 132863970, 132863971.
12(13)-EpOME <=> Linoleate. Linoleate + Oxygen + NADPH + H+ <=> 12(13)-EpOME + NADP+ + H2O (R07056, EC 1.14.14.1). Catalysed by cytochrome P450 family 3 subfamily A: 132839163, 132839166, 132839222, 132839599, 132863970, 132863971.

The pathway described above: Metabolic pathways - Tachysurus vachellii
KEGG pathway tvc01100
